One subsystem of AGORA2 Escherichia coli O111 H11 str CVM9534, a genome-scale metabolic model of Escherichia coli O111 H11 str CVM9534, version 2.01: 22 reactions and 27 genes.

reaction | equation | compartment | EC | gene rule | PMID
Aminoacetone:Oxygen Oxidoreductase (Deaminating) (Flavin-Containing) | ammonioacetone + Water + O2 -> Hydrogen peroxide + methylglyoxal + Ammonium | cytosol | 1.4.3.21, 1.4.3.4, 1.4.3.6 | BE43_RS10860 | -
aspartate kinase, irreversible | L-aspartate + ATP -> 4-Phospho-L-aspartate + ADP | cytosol | - | 1165946.3.504.peg or 1165946.3.5217.peg or 1165946.3.67.peg | -
aspartate-semialdehyde dehydrogenase | L-Aspartate 4-semialdehyde + Nicotinamide adenine dinucleotide phosphate + hydrogenphosphate <-> 4-Phospho-L-aspartate + proton + Nicotinamide adenine dinucleotide phosphate - reduced | cytosol | 1.2.1.11 | 1165946.3.2738_2.peg or 1165946.3.4735_2.peg | -
choline dehydrogenase | Choline + Nicotinamide adenine dinucleotide -> betaine aldehyde + proton + Nicotinamide adenine dinucleotide - reduced | cytosol | 1.1.1.-, 1.1.1.1 | BE43_RS03330 | -
betaine-aldehyde dehydrogenase | betaine aldehyde + Water + Nicotinamide adenine dinucleotide -> glycine betaine + 2 proton + Nicotinamide adenine dinucleotide - reduced | cytosol | 1.2.1.8 | BE43_RS03325 | -
betaine-aldehyde dehydrogenase | betaine aldehyde + Water + Nicotinamide adenine dinucleotide phosphate -> glycine betaine + 2 proton + Nicotinamide adenine dinucleotide phosphate - reduced | cytosol | 1.2.1.8 | BE43_RS03325 | -
homoserine dehydrogenase (NADH) | L-homoserine + Nicotinamide adenine dinucleotide <-> L-Aspartate 4-semialdehyde + proton + Nicotinamide adenine dinucleotide - reduced | cytosol | 1.1.1.3 | 1165946.3.504_1.peg or 1165946.3.67_1.peg | -
homoserine dehydrogenase (NADPH) | L-homoserine + Nicotinamide adenine dinucleotide phosphate <-> L-Aspartate 4-semialdehyde + proton + Nicotinamide adenine dinucleotide phosphate - reduced | cytosol | 1.1.1.3 | 1165946.3.504.peg or 1165946.3.67.peg | -
homoserine kinase | ATP + L-homoserine -> ADP + proton + O-phosphonato-L-homoserine(2-) | cytosol | 2.7.1.39 | 1165946.3.66_6.peg | -
Threonine Synthase | Water + O-phosphonato-L-homoserine(2-) -> hydrogenphosphate + L-threonine | cytosol | 4.2.3.1 | 1165946.3.65.peg | -
Threonine aldolase | L-threonine -> Acetaldehyde + Glycine | cytosol | - | 1165946.3.180.peg | -
glycine-cleavage complex | Glycine + proton + Lipoylprotein -> S-Aminomethyldihydrolipoylprotein + Carbon dioxide | cytosol | 1.4.4.2 | BE43_RS04875 | -
glycine cleavage complex | S-Aminomethyldihydrolipoylprotein + 5,6,7,8-Tetrahydrofolate -> Dihydrolipolprotein + 5,10-Methylenetetrahydrofolate + Ammonium | cytosol | 2.1.2.10 | BE43_RS04885 and BE43_RS04880 | -
glycine-cleavage complex | Dihydrolipolprotein + Nicotinamide adenine dinucleotide -> proton + Lipoylprotein + Nicotinamide adenine dinucleotide - reduced | cytosol | 1.8.1.4 | BE43_RS28295 or (BE43_RS04875 and BE43_RS04880) or (unknown gene and BE43_RS04880 and unknown gene) | -
Glycine Hydroxymethyltransferase, Reversible | L-serine + 5,6,7,8-Tetrahydrofolate <-> Glycine + Water + 5,10-Methylenetetrahydrofolate | cytosol | 2.1.2.1 | 1165946.3.4243.peg | -
glycine C-acetyltransferase | Acetyl-CoA + Glycine <-> L-2-amino-3-oxobutanoic acid + Coenzyme A | cytosol | 2.3.1.29 | 1165946.3.240_5.peg or 1165946.3.5515_4.peg | -
L-threonine dehydrogenase | Nicotinamide adenine dinucleotide + L-threonine -> L-2-amino-3-oxobutanoic acid + proton + Nicotinamide adenine dinucleotide - reduced | cytosol | 1.1.1.103 | 1165946.3.5516.peg | -
L-Threonine Deaminase | L-threonine -> 2-Oxobutanoate + Ammonium | cytosol | 4.3.1.19 | 1165946.3.1369_3.peg or 1165946.3.3881_2.peg | -
3-Phospho-D-glycerateNAD+ 2-oxidoreductase | 3-Phospho-D-glycerate + Nicotinamide adenine dinucleotide <-> 3-phosphonatooxypyruvate(3-) + proton + Nicotinamide adenine dinucleotide - reduced | cytosol | 1.1.1.95 | 1165946.3.4930.peg | -
Phosphoserine Transaminase | 3-phosphonatooxypyruvate(3-) + L-glutamate -> 2-Oxoglutarate + O-Phospho-L-serine | cytosol | 2.6.1.52 | 1165946.3.219_2.peg | -
Phosphoserine Phosphatase (L-Serine) | Water + O-Phospho-L-serine -> hydrogenphosphate + L-serine | cytosol | 3.1.3.3 | 1165946.3.83_4.peg | -
d_Serine deaminase | D-serine -> Ammonium + Pyruvate | cytosol | 4.3.1.18 | BE43_RS14640 | -

Genes: BE43_RS10860, 1165946.3.2738_2.peg, 1165946.3.4735_2.peg, 1165946.3.504.peg, 1165946.3.5217.peg, 1165946.3.67.peg, BE43_RS03325, BE43_RS03330, BE43_RS04875, BE43_RS04885, BE43_RS04880, BE43_RS28295, 1165946.3.4243.peg, 1165946.3.240_5.peg, 1165946.3.5515_4.peg, 1165946.3.504_1.peg, 1165946.3.67_1.peg, 1165946.3.66_6.peg, 1165946.3.4930.peg, 1165946.3.219_2.peg, 1165946.3.83_4.peg, BE43_RS14640, 1165946.3.180.peg, 1165946.3.5516.peg, 1165946.3.1369_3.peg, 1165946.3.3881_2.peg, 1165946.3.65.peg

Subsystem: Glycine, serine, alanine, and threonine metabolism